One subsystem of 59842.0 (lanl/friendlyNets), a genome-scale metabolic model of Paenibacillus chondroitinus: 140 reactions and 441 genes (part 1 of 2).
The model file names no subsystems; reactions are grouped by the subsystem or pathway that their identifiers have in BiGG, VMH, KEGG or MetaCyc, so a group may be only a fragment of its pathway.

1. Transport of dicarboxylates, extracellular, EC 2.A.56.-.-
   H+ [extracellular space] + Fumarate [extracellular space] <-> Fumarate [cytosol] + H+ [cytosol]
   Genes: WP_127449981.1

2. nitrite transport in via proton symport, reversible
   Nitrite [extracellular space] + H+ [extracellular space] <-> Nitrite [cytosol] + H+ [cytosol]
   Genes: WP_127456620.1

3. Nitrate reductase (Menaquinol-8) (periplasm)
   2 H+ [cytosol] + Nitrate [cytosol] + Menaquinol 8 [cytosol] <-> H2O [cytosol] + 2 H+ [extracellular space] + Nitrite [cytosol] + Menaquinone 8 [cytosol]
   Genes: WP_127453560.1 or WP_127456621.1

4. Nitrate reductase cytochrome-c type (2 protons translocated)
   Cytochrome-C-red [cytosol] + 3 H+ [extracellular space] + Nitrate [cytosol] <-> Cytochrome-C-ox [cytosol] + H2O [cytosol] + Nitrite [cytosol]
   Genes: WP_246069233.1 or WP_127453560.1 or WP_127454455.1 or WP_127456621.1

5. hydrogenase (ubiquinone-8: 2 protons) (periplasm), EC 1.18.99.1
   H2 [cytosol] + Ubiquinone-8 [cytosol] + 2 H+ [cytosol] -> Ubiquinol-8 [cytosol] + 2 H+ [extracellular space]
   Genes: WP_127458321.1 or WP_127458001.1

6. D-galactose transport via ABC system
   Galactose [extracellular space] + H2O [cytosol] + ATP [cytosol] -> Galactose [cytosol] + ADP [cytosol] + Phosphate [cytosol] + H+ [cytosol]
   Genes: WP_127458210.1 or WP_127458212.1 or WP_127458211.1

7. Transport of succinate, extracellular, EC 2.A.56.-.-
   Succinate [extracellular space] + H+ [extracellular space] <-> Succinate [cytosol] + H+ [cytosol]
   Genes: WP_127449981.1

8. L-methionine R-oxide transport via ABC system
   L-methionine R-oxide [extracellular space] + H2O [cytosol] + ATP [cytosol] -> L-methionine R-oxide [cytosol] + ADP [cytosol] + Phosphate [cytosol] + H+ [cytosol]
   Genes: (WP_246068918.1 or WP_127454875.1 or WP_127449513.1) and (WP_127448952.1 or WP_127454879.1 or WP_127449511.1)

9. Lead (Pb+2) ABC transporter
   Pb [cytosol] + H2O [cytosol] + ATP [cytosol] -> Pb [extracellular space] + ADP [cytosol] + Phosphate [cytosol] + H+ [cytosol]
   Genes: WP_127455204.1 or WP_127451798.1 or WP_246069328.1 or WP_127449271.1 or WP_127455208.1 or WP_127457983.1 or WP_127458196.1

10. D-xylose transport via ABC system
   Xylose [extracellular space] + H2O [cytosol] + ATP [cytosol] -> Xylose [cytosol] + ADP [cytosol] + Phosphate [cytosol] + H+ [cytosol]
   Genes: WP_127457874.1 or WP_246069191.1 or WP_127455872.1 or WP_127458352.1 or WP_218033170.1

11. oligopeptide-transporting ATPase, EC 3.6.3.23, 3.A.1.5.-
   L-alanylglycine [extracellular space] + H2O [cytosol] + ATP [cytosol] -> L-alanylglycine [cytosol] + ADP [cytosol] + Phosphate [cytosol] + H+ [cytosol]
   Genes: WP_127450654.1 or WP_127450406.1 or WP_127453439.1 or WP_164819847.1 or WP_127458299.1 or WP_127450182.1

12. Dipeptide transport via ABC system (ala-thr), EC 3.A.1.5.-
   ala-L-Thr-L [extracellular space] + H2O [cytosol] + ATP [cytosol] -> ala-L-Thr-L [cytosol] + ADP [cytosol] + Phosphate [cytosol] + H+ [cytosol]
   Genes: WP_127450654.1 or WP_127450406.1 or WP_127453439.1 or WP_164819847.1 or WP_127458299.1 or WP_127450182.1

13. phosphate ABC transporter permease protein
   PPi [cytosol] + H+ [cytosol] -> PPi [extracellular space] + H+ [extracellular space]
   Genes: WP_127451450.1

14. Transport of putrescine, extracellular
   Putrescine [extracellular space] + H+ [extracellular space] -> Putrescine [cytosol] + H+ [cytosol]
   Genes: WP_246069249.1

15. Dipeptide transport via ABC system (ala-glu), EC 3.A.1.5.-
   ala-L-glu-L [extracellular space] + H2O [cytosol] + ATP [cytosol] -> ala-L-glu-L [cytosol] + ADP [cytosol] + Phosphate [cytosol] + H+ [cytosol]
   Genes: WP_127450654.1 or WP_127450406.1 or WP_127453439.1 or WP_164819847.1 or WP_127458299.1 or WP_127450182.1

16. salicin transport via PEP:Pyr PTS
   Phosphoenolpyruvate [cytosol] + Salicin [extracellular space] <-> Salicin-6P [cytosol] + Pyruvate [cytosol]
   Genes: (WP_127452140.1 or WP_127449710.1) and WP_127449032.1

17. D-glucosamine transport via PEP:Pyr PTS
   GLUM [extracellular space] + Phosphoenolpyruvate [cytosol] <-> D-Glucosamine phosphate [cytosol] + Pyruvate [cytosol]
   Genes: (WP_127452140.1 or WP_127449710.1) and WP_127449032.1

18. D-fructose transport via PEP:Pyr PTS
   D-Fructose [extracellular space] + Phosphoenolpyruvate [cytosol] <-> D-fructose-1-phosphate [cytosol] + Pyruvate [cytosol]
   Genes: (WP_127452140.1 or WP_127449710.1) and WP_127449032.1

19. mannitol transport via PEP:Pyr PTS
   D-Mannitol [extracellular space] + Phosphoenolpyruvate [cytosol] <-> D-mannitol-1-phosphate [cytosol] + Pyruvate [cytosol]
   Genes: WP_127449027.1 or WP_127449030.1 or ((WP_127452140.1 or WP_127449710.1) and WP_127449032.1) or WP_127449027.1 or WP_127449027.1

20. maltose transport via PEP:Pyr PTS
   Maltose [extracellular space] + Phosphoenolpyruvate [cytosol] <-> maltose-6-phosphate [cytosol] + Pyruvate [cytosol]
   Genes: (WP_127452140.1 or WP_127449710.1) and WP_127449032.1

21. sucrose transport via PEP:Pyr PTS
   Sucrose [extracellular space] + Phosphoenolpyruvate [cytosol] <-> 6-Phosphosucrose [cytosol] + Pyruvate [cytosol]
   Genes: (WP_127452140.1 or WP_127449710.1) and WP_127449032.1

22. Galactitol transport via PEP:Pyr PTS
   Dulcose [extracellular space] + Phosphoenolpyruvate [cytosol] <-> Galactitol 1-phosphate [cytosol] + Pyruvate [cytosol]
   Genes: (WP_127452140.1 or WP_127449710.1) and WP_127449032.1

23. N-Acetyl-D-glucosamine transport via PEP:Pyr PTS
   N-Acetyl-D-glucosamine [extracellular space] + Phosphoenolpyruvate [cytosol] <-> Pyruvate [cytosol] + N-Acetyl-D-glucosamine 6-phosphate [cytosol]
   Genes: (WP_127452140.1 or WP_127449710.1) and WP_127449032.1

24. arbutin transport via PEP:Pyr PTS
   Ursin [extracellular space] + Phosphoenolpyruvate [cytosol] <-> Arbutin-6P [cytosol] + Pyruvate [cytosol]
   Genes: (WP_127452140.1 or WP_127449710.1) and WP_127449032.1

25. D-sorbitol transport via PEP:Pyr PTS (periplasm)
   Sorbitol [extracellular space] + Phosphoenolpyruvate [cytosol] <-> Sorbitol 6-phosphate [cytosol] + Pyruvate [cytosol]
   Genes: (WP_127452140.1 or WP_127449710.1) and WP_127449032.1

26. D-mannose transport via PEP:Pyr PTS
   D-Mannose [extracellular space] + Phosphoenolpyruvate [cytosol] <-> D-mannose-6-phosphate [cytosol] + Pyruvate [cytosol]
   Genes: (WP_127452140.1 or WP_127449710.1) and WP_127449032.1

27. D-glucose transport via PEP:Pyr PTS
   D-Glucose [extracellular space] + Phosphoenolpyruvate [cytosol] <-> D-glucose-6-phosphate [cytosol] + Pyruvate [cytosol]
   Genes: ((WP_127452140.1 or WP_127449710.1) and WP_127449032.1) or WP_127452139.1

28. trehalose transport via PEP:Pyr PTS
   TRHL [extracellular space] + Phosphoenolpyruvate [cytosol] <-> Trehalose 6-phosphate [cytosol] + Pyruvate [cytosol]
   Genes: (WP_127452140.1 or WP_127449710.1) and WP_127449032.1

29. cellobiose transport via PEP:Pyr PTS
   CELB [extracellular space] + Phosphoenolpyruvate [cytosol] <-> cellobiose 6-phoshate [cytosol] + Pyruvate [cytosol]
   Genes: WP_127455702.1

30. Cadmium-translocating P-type ATPase, EC 3.6.3.3, 3.6.3.46, 3.A.3.-.-
   Cd2+ [cytosol] + H2O [cytosol] + ATP [cytosol] -> Cd2+ [extracellular space] + ADP [cytosol] + Phosphate [cytosol] + H+ [cytosol]
   Genes: WP_127455204.1 or WP_127451798.1 or WP_246069328.1 or WP_127449271.1 or WP_127455208.1 or WP_127457983.1 or WP_127458196.1

31. cadminum transport out via antiport
   H+ [extracellular space] + K+ [extracellular space] + Cd2+ [cytosol] <-> H+ [cytosol] + K+ [cytosol] + Cd2+ [extracellular space]
   Genes: WP_127458322.1 or WP_127455199.1

32. ATP phosphohydrolase (disaccharide-importing), EC 3.6.3.18
   LACT [extracellular space] + H2O [cytosol] + ATP [cytosol] -> ADP [cytosol] + Phosphate [cytosol] + H+ [cytosol] + LACT [cytosol]
   Genes: (WP_164819415.1 or WP_127454312.1 or WP_127449502.1 or WP_127453885.1) and (WP_127457906.1 or WP_127454310.1 or WP_127453880.1)

33. Cob(1)alamin transport via ABC system (periplasm), EC 3.6.3.33
   Cbl [extracellular space] + H2O [cytosol] + ATP [cytosol] -> Cbl [cytosol] + ADP [cytosol] + Phosphate [cytosol] + H+ [cytosol]
   Genes: WP_127457309.1 or WP_127457308.1

34. INSt2r
   Inosine [extracellular space] + H+ [extracellular space] <-> H+ [cytosol] + Inosine [cytosol]
   Genes: WP_246069101.1

35. ATP phosphohydrolase (glycerol-3-phosphate-importing), EC 3.6.3.20, 7.6.2.j
   Glycerol-3-phosphate [extracellular space] + H2O [cytosol] + ATP [cytosol] -> ADP [cytosol] + Phosphate [cytosol] + H+ [cytosol] + Glycerol-3-phosphate [cytosol]
   Genes: WP_127455371.1 or WP_127458638.1 or WP_127456939.1 or WP_246068880.1 or WP_127454135.1 or WP_127448961.1 or WP_127449179.1 or WP_127455948.1 or WP_127455926.1 or WP_127458629.1 or WP_127455369.1 or WP_127455593.1 or WP_127449146.1 or WP_127458628.1 or WP_127455370.1

36. Urea-ABC transport
   Urea [extracellular space] + H2O [cytosol] + ATP [cytosol] -> Urea [cytosol] + ADP [cytosol] + Phosphate [cytosol] + H+ [cytosol]
   Genes: WP_246069034.1 or WP_127452992.1 or WP_164819523.1 or WP_127452990.1 or WP_127452988.1

37. Transport of cytidine, extracellular
   Cytidine [extracellular space] + H+ [extracellular space] <-> H+ [cytosol] + Cytidine [cytosol]
   Genes: WP_246069101.1

38. calcium transport in/out via proton antiporter, EC 2.A.19.-.-
   Ca2+ [cytosol] + H+ [extracellular space] <-> Ca2+ [extracellular space] + H+ [cytosol]
   Genes: WP_127452162.1

39. nonpolar-amino-acid-transporting ATPase, EC 3.6.3.22
   L-Leucine [extracellular space] + H2O [cytosol] + ATP [cytosol] -> L-Leucine [cytosol] + ADP [cytosol] + Phosphate [cytosol] + H+ [cytosol]
   Genes: WP_127456399.1 or WP_127456401.1 or WP_127456436.1 or WP_127456397.1 or WP_127456395.1

40. Transport of thymidine, extracellular
   Thymidine [extracellular space] + H+ [extracellular space] <-> Thymidine [cytosol] + H+ [cytosol]
   Genes: WP_246069101.1

41. chromate transport out via proton antiport, EC 2.A.51.-.-
   chromate [cytosol] + H+ [extracellular space] <-> chromate [extracellular space] + H+ [cytosol]
   Genes: WP_164819638.1 or WP_127455558.1

42. oligopeptide-transporting ATPase, EC 3.6.3.23, 3.A.1.5.-
   Cys-Gly [extracellular space] + H2O [cytosol] + ATP [cytosol] -> Cys-Gly [cytosol] + ADP [cytosol] + Phosphate [cytosol] + H+ [cytosol]
   Genes: WP_127450654.1 or WP_127458469.1 or WP_127457364.1 or WP_127455755.1 or WP_127457969.1 or WP_127458470.1 or WP_127457365.1 or WP_127450659.1 or WP_127450406.1 or WP_127457970.1 or WP_127453439.1 or WP_164819847.1 or WP_127458299.1 or WP_127450182.1 or WP_127458471.1 or WP_127457972.1

43. D-gluconate transport via proton symport, reversible
   GLCN [extracellular space] + H+ [extracellular space] <-> H+ [cytosol] + GLCN [cytosol]
   Genes: WP_127454629.1

44. Ammonia transport via diffusion
   NH3 [extracellular space] <-> NH3 [cytosol]
   Genes: WP_127457783.1 or WP_127454566.1

45. arginine/ornithine antiporter (periplasm)
   L-Arginine [extracellular space] + Ornithine [cytosol] <-> Ornithine [extracellular space] + L-Arginine [cytosol]
   Genes: WP_246068981.1 or WP_127457490.1

46. nickel transport via ABC system, EC 3.6.3.24, 7.2.2.i
   Ni2+ [extracellular space] + H2O [cytosol] + ATP [cytosol] -> Ni2+ [cytosol] + ADP [cytosol] + Phosphate [cytosol] + H+ [cytosol]
   Genes: WP_127456304.1 or WP_127456303.1 or WP_127456432.1 or WP_127450658.1 or WP_127448944.1 or WP_127457971.1 or WP_127450180.1 or WP_127450288.1 or WP_246069178.1 or WP_246069278.1 or WP_127456305.1 or WP_127456301.1

47. hexanesulfonate transport via ABC system
   hexanesulfonate [extracellular space] + H2O [cytosol] + ATP [cytosol] -> hexanesulfonate [cytosol] + ADP [cytosol] + Phosphate [cytosol] + H+ [cytosol]
   Genes: WP_127456716.1 or WP_127456720.1 or WP_127456528.1 or WP_127456719.1 or WP_127456527.1

48. oligopeptide-transporting ATPase, EC 3.6.3.23, 3.A.1.5.-
   Gly-Met [extracellular space] + H2O [cytosol] + ATP [cytosol] -> Gly-Met [cytosol] + ADP [cytosol] + Phosphate [cytosol] + H+ [cytosol]
   Genes: WP_127450654.1 or WP_127450406.1 or WP_127453439.1 or WP_164819847.1 or WP_127458299.1 or WP_127450182.1

49. phosphate-transporting ATPase, EC 3.6.3.27, 3.A.1.7.-, 7.3.2.1
   Phosphate [extracellular space] + H2O [cytosol] + ATP [cytosol] -> ADP [cytosol] + 2 Phosphate [cytosol] + H+ [cytosol]
   Genes: WP_127457818.1 or WP_127457815.1 or WP_127451725.1 or WP_127454064.1 or WP_127453739.1 or WP_127450076.1 or WP_127456777.1 or WP_127454666.1 or WP_174806860.1 or WP_127457816.1 or WP_127457817.1

50. nonpolar-amino-acid-transporting ATPase, EC 3.6.3.22
   L-Methionine [extracellular space] + H2O [cytosol] + ATP [cytosol] -> ADP [cytosol] + Phosphate [cytosol] + L-Methionine [cytosol] + H+ [cytosol]
   Genes: ((WP_246068918.1 or WP_127454875.1 or WP_127449513.1) and (WP_127448952.1 or WP_127454879.1 or WP_127449511.1)) or WP_127454612.1 or WP_127449815.1 or WP_127449515.1 or WP_127448953.1 or WP_127454877.1

51. cytochrome oxidase bo3 (ubiquinol-8: 2.5 protons)
   0.5 O2 [cytosol] + 2.5 H+ [cytosol] + Ubiquinol-8 [cytosol] -> H2O [cytosol] + 2.5 H+ [extracellular space] + Ubiquinone-8 [cytosol]
   Genes: ((WP_127458000.1 or WP_127458320.1) and (WP_127458321.1 or WP_127458001.1)) or WP_171682876.1

52. Transport of deoxyadenosine, extracellular
   Deoxyadenosine [extracellular space] + H+ [extracellular space] <-> Deoxyadenosine [cytosol] + H+ [cytosol]
   Genes: WP_246069101.1

53. FE3t4
   fe3 [extracellular space] -> fe3 [cytosol]
   Genes: WP_127451659.1

54. Uridine permease
   Uridine [extracellular space] + H+ [extracellular space] <-> H+ [cytosol] + Uridine [cytosol]
   Genes: WP_246069101.1

55. oligopeptide-transporting ATPase, EC 3.6.3.23, 3.A.1.5.-
   ala-L-asp-L [extracellular space] + H2O [cytosol] + ATP [cytosol] -> ala-L-asp-L [cytosol] + ADP [cytosol] + Phosphate [cytosol] + H+ [cytosol]
   Genes: WP_127450654.1 or WP_127450406.1 or WP_127453439.1 or WP_164819847.1 or WP_127458299.1 or WP_127450182.1

56. melibiose transport in via symport
   Melibiose [extracellular space] + H+ [extracellular space] <-> Melibiose [cytosol] + H+ [cytosol]
   Genes: WP_127451550.1

57. ethanesulfonate transport via ABC system
   ethanesulfonate [extracellular space] + H2O [cytosol] + ATP [cytosol] -> ethanesulfonate [cytosol] + ADP [cytosol] + Phosphate [cytosol] + H+ [cytosol]
   Genes: WP_127456716.1 or WP_127456720.1 or WP_127456528.1 or WP_127456719.1 or WP_127456527.1

58. 2-dehydro-3-deoxy-D-gluconate transport via proton symport, reversible
   2-keto-3-deoxygluconate [extracellular space] + H+ [extracellular space] <-> H+ [cytosol] + 2-keto-3-deoxygluconate [cytosol]
   Genes: WP_127457205.1

59. Gly-Phe ABC transporters, EC 3.A.1.5.-
   Gly-Phe [extracellular space] + H2O [cytosol] + ATP [cytosol] -> ADP [cytosol] + Phosphate [cytosol] + H+ [cytosol] + Gly-Phe [cytosol]
   Genes: WP_127450654.1 or WP_127450406.1 or WP_127453439.1 or WP_164819847.1 or WP_127458299.1 or WP_127450182.1

60. spermidine transport via ABC system, EC 3.6.3.31
   Spermidine [extracellular space] + H2O [cytosol] + ATP [cytosol] -> Spermidine [cytosol] + ADP [cytosol] + Phosphate [cytosol] + H+ [cytosol]
   Genes: WP_127456549.1 or WP_218033154.1 or WP_127456550.1 or WP_127450817.1 or WP_127456368.1 or WP_127456546.1 or WP_127456548.1

61. ferrichrome transport via ABC system
   Ferrichrome [extracellular space] + H2O [cytosol] + ATP [cytosol] -> Ferrichrome [cytosol] + ADP [cytosol] + Phosphate [cytosol] + H+ [cytosol]
   Genes: (WP_127457111.1 and WP_127457082.1) or ((WP_127456713.1 or WP_127453972.1 or WP_127450558.1) and WP_127451819.1) or WP_127457081.1

62. D-methionine transport via ABC system, EC 7.4.2.j
   D-Methionine [extracellular space] + H2O [cytosol] + ATP [cytosol] -> D-Methionine [cytosol] + ADP [cytosol] + Phosphate [cytosol] + H+ [cytosol]
   Genes: (WP_246068918.1 or WP_127454875.1 or WP_127449513.1) and (WP_127448952.1 or WP_127454879.1 or WP_127449511.1)

63. Butyro-betaine ABC transport
   Butyro-betaine [extracellular space] + H2O [cytosol] + ATP [cytosol] -> Butyro-betaine [cytosol] + ADP [cytosol] + Phosphate [cytosol] + H+ [cytosol]
   Genes: WP_218033168.1 and WP_127455746.1

64. Gly-Cys ABC transporters, EC 3.A.1.5.-
   Gly-Cys [extracellular space] + H2O [cytosol] + ATP [cytosol] -> ADP [cytosol] + Phosphate [cytosol] + H+ [cytosol] + Gly-Cys [cytosol]
   Genes: WP_127451944.1 or WP_127457367.1 or WP_127455752.1 or WP_127458468.1 or WP_127450174.1 or WP_164819370.1 or WP_127454854.1 or WP_127450282.1 or WP_127450654.1 or WP_127450406.1 or WP_127453439.1 or WP_164819847.1 or WP_127458299.1 or WP_127450182.1 or WP_127448945.1 or WP_127450656.1 or WP_127454856.1 or WP_127450177.1 or WP_127457366.1 or WP_127451941.1 or WP_127455751.1 or WP_246068935.1 or WP_127456409.1

65. putrescine transport via ABC system, EC 3.6.3.31
   H2O [cytosol] + ATP [cytosol] + Putrescine [extracellular space] -> ADP [cytosol] + Phosphate [cytosol] + H+ [cytosol] + Putrescine [cytosol]
   Genes: WP_127456549.1 or WP_218033154.1 or WP_127456550.1 or WP_127450817.1 or WP_127456368.1 or WP_127456546.1 or WP_127456548.1

66. NADH dehydrogenase (ubiquinone-8 & 3.5 protons), EC 1.6.5.3
   NADH [cytosol] + 4.5 H+ [cytosol] + Ubiquinone-8 [cytosol] <-> NAD [cytosol] + 3.5 H+ [extracellular space] + Ubiquinol-8 [cytosol]
   Genes: WP_127453416.1 and WP_127453408.1 and WP_246069062.1 and WP_127453414.1 and WP_127453415.1 and WP_127453417.1 and WP_127453412.1 and WP_127453411.1 and WP_127453406.1 and WP_127453413.1 and WP_127453410.1

67. oligopeptide-transporting ATPase, EC 3.6.3.23, 3.A.1.5.-
   Gly-Gln [extracellular space] + H2O [cytosol] + ATP [cytosol] -> ADP [cytosol] + Phosphate [cytosol] + H+ [cytosol] + Gly-Gln [cytosol]
   Genes: WP_127450654.1 or WP_127450406.1 or WP_127453439.1 or WP_164819847.1 or WP_127458299.1 or WP_127450182.1

68. L-arabinose transport via ABC system
   L-Arabinose [extracellular space] + H2O [cytosol] + ATP [cytosol] -> ADP [cytosol] + Phosphate [cytosol] + H+ [cytosol] + L-Arabinose [cytosol]
   Genes: WP_127456667.1 or WP_127454910.1

69. ATP phosphohydrolase (disaccharide-importing), EC 3.6.3.18
   Amylotriose [extracellular space] + H2O [cytosol] + ATP [cytosol] -> Amylotriose [cytosol] + ADP [cytosol] + Phosphate [cytosol] + H+ [cytosol]
   Genes: WP_127455964.1 and WP_246068992.1 and WP_127452455.1

70. Heme transport via ABC system
   Heme [extracellular space] + H2O [cytosol] + ATP [cytosol] -> ADP [cytosol] + Phosphate [cytosol] + Heme [cytosol] + H+ [cytosol]
   Genes: WP_127457111.1 and WP_127457081.1 and WP_127457082.1

71. K(+)-importing ATPase, EC 3.6.3.10, 3.6.3.12, 7.2.2.d
   K+ [extracellular space] + H2O [cytosol] + ATP [cytosol] -> K+ [cytosol] + ADP [cytosol] + Phosphate [cytosol] + H+ [cytosol]
   Genes: WP_127456656.1 or WP_127456702.1 or WP_127456657.1

72. iron (II) transport via diffusion (extracellular to periplasm)
   Fe2+ [cytosol] <-> Fe2+ [extracellular space]
   Genes: WP_127451655.1 or WP_127453864.1

73. Maltose-ABC transport, EC 3.6.3.18, 3.6.3.19, 3.A.1.1.-
   H2O [cytosol] + ATP [cytosol] + Maltose [extracellular space] -> ADP [cytosol] + Phosphate [cytosol] + H+ [cytosol] + Maltose [cytosol]
   Genes: WP_127452470.1 or WP_127454356.1 or WP_246069187.1 or WP_127448939.1 or WP_127458353.1 or WP_127457245.1 or WP_127454411.1 or WP_246069083.1 or WP_127456723.1 or WP_127454928.1 or WP_174806770.1 or WP_127457894.1 or WP_127454846.1 or WP_127450379.1 or WP_127456007.1 or WP_127450373.1 or WP_127449268.1 or WP_127456997.1 or WP_127453624.1 or WP_127457396.1 or WP_127450469.1 or WP_127450819.1 or WP_127455918.1 or WP_164819570.1 or WP_127450855.1 or WP_127456426.1 or WP_127452765.1 or WP_127450845.1 or WP_127455404.1 or WP_127452649.1 or WP_127457452.1 or WP_127456236.1 or WP_127458148.1 or WP_127452486.1 or WP_127455779.1 or WP_174806734.1 or WP_127456940.1 or WP_127455687.1 or WP_127455989.1 or WP_127457943.1 or WP_127449007.1 or WP_127449716.1 or WP_127452786.1 or WP_127454137.1 or WP_127454173.1 or WP_246069069.1 or WP_246069113.1 or WP_127453092.1 or WP_127454538.1 or WP_246069091.1 or WP_127453910.1 or WP_127458126.1 or WP_127457469.1 or WP_127450021.1 or WP_218033149.1 or WP_127453463.1 or WP_246069120.1 or WP_127450708.1 or WP_127457867.1 or WP_127454788.1 or WP_246068957.1 or WP_127449286.1 or WP_127455719.1 or WP_127457006.1 or WP_127454106.1 or WP_127455862.1 or WP_127455907.1 or WP_127456419.1 or WP_127455710.1 or WP_246069194.1 or WP_127449950.1 or WP_127454831.1 or WP_127449061.1 or WP_127452493.1 or WP_127455805.1 or WP_127449224.1 or WP_127458112.1 or WP_164819658.1 or WP_127449333.1 or WP_127452710.1 or WP_246069196.1 or WP_246069115.1 or WP_127457688.1 or WP_127456823.1 or WP_127452800.1 or WP_127456325.1 or WP_127454766.1 or WP_127449046.1 or WP_127457473.1 or WP_127452833.1 or WP_127452582.1 or WP_127457197.1 or WP_127456130.1 or WP_127458202.1 or WP_127455767.1 or WP_127455816.1 or (WP_246068992.1 and WP_127452455.1) or WP_127455964.1 or WP_127453727.1 or WP_127454908.1 or WP_127456420.1 or WP_127456667.1 or WP_127454910.1 or WP_127453878.1 or WP_246069258.1 or WP_127452492.1 or WP_127455965.1 or WP_157318803.1 or WP_246068968.1 or WP_246068919.1 or WP_127450471.1 or WP_218033194.1 or WP_164819657.1 or WP_127456822.1 or WP_127458689.1 or WP_127452580.1 or WP_246068882.1 or WP_127458127.1 or WP_127452708.1 or WP_246069212.1 or WP_127452684.1 or WP_127454833.1 or WP_127458502.1 or WP_127449222.1 or WP_127457930.1 or WP_127449952.1 or WP_127454377.1 or WP_246069197.1 or WP_246068900.1 or WP_127450834.1 or WP_127457041.1 or WP_127452804.1 or WP_127452484.1 or WP_127456047.1 or WP_127449706.1 or WP_246069253.1 or WP_127455817.1 or WP_127454326.1 or WP_246069327.1 or WP_127458203.1 or WP_246069022.1 or WP_246069176.1 or WP_246069193.1 or WP_127450381.1 or WP_127455718.1 or WP_127457397.1 or WP_127458113.1 or WP_127451128.1 or WP_127457594.1 or WP_246069078.1 or WP_127454409.1 or WP_127457453.1 or WP_246069124.1 or WP_127454848.1 or WP_157323324.1 or WP_127454308.1 or WP_246069081.1 or WP_127452651.1 or WP_127457508.1 or WP_127455806.1 or WP_127457907.1 or WP_127456438.1 or WP_167494413.1 or WP_127451142.1 or WP_127449170.1 or WP_127454217.1 or WP_246069180.1 or WP_127449059.1 or WP_127457246.1 or WP_127452469.1 or WP_127456238.1 or WP_127455852.1 or WP_246068902.1 or WP_127452675.1 or WP_174806717.1 or WP_127455978.1 or WP_127456320.1 or WP_127453628.1 or WP_127457196.1 or WP_174806721.1 or WP_127457468.1 or WP_174806782.1 or WP_127452823.1 or WP_246069045.1 or WP_246069256.1 or WP_218033152.1 or WP_127454540.1 or WP_127458149.1 or WP_127452619.1 or WP_127449149.1 or WP_127454821.1 or WP_127450857.1 or WP_127453198.1 or WP_246069316.1 or WP_127450023.1 or WP_246069181.1 or WP_127452720.1 or WP_127457868.1 or WP_246069156.1 or WP_246069172.1 or WP_127454768.1

Subsystem: Transport